Pathway: Ascorbate and aldarate metabolism - Streptococcus pyogenes Alab49 (serotype M53)
KEGG pathway stz00053
Organism: Streptococcus pyogenes Alab49 (serotype M53) (Prokaryotes > Bacteria > Bacilli > Streptococcus)
Genes are placed on KEGG's reference pathway by orthology. The organism may not use every step.
Class: Metabolism > Carbohydrate metabolism

Ascorbate degradation, ascorbate => D-xylulose-5P (module M00550, complete in this genome)
1) Ascorbate => L-Ascorbate 6-phosphate. Protein N(pi)-phospho-L-histidine + Ascorbate <=> Protein histidine + L-Ascorbate 6-phosphate (R07671, EC 2.7.1.194). Catalysed by ascorbate PTS system EIIA or EIIAB component: ulaC (SPYALAB49_000187), SPYALAB49_001652; ascorbate PTS system EIIB component: ulaB (SPYALAB49_000186), SPYALAB49_001651; ascorbate PTS system EIIC component: ulaA (SPYALAB49_000185), SPYALAB49_001650.
2) L-Ascorbate 6-phosphate => 3-Dehydro-L-gulonate 6-phosphate. L-Ascorbate 6-phosphate + H2O <=> 3-Dehydro-L-gulonate 6-phosphate (R07677, EC 3.1.1.-). Catalysed by L-ascorbate 6-phosphate lactonase: ulaG (SPYALAB49_000192).
3) 3-Dehydro-L-gulonate 6-phosphate => L-Xylulose 5-phosphate. 3-Dehydro-L-gulonate 6-phosphate + H+ <=> L-Xylulose 5-phosphate + CO2 (R07125, EC 4.1.1.85). Catalysed by 3-dehydro-L-gulonate-6-phosphate decarboxylase: ulaD (SPYALAB49_000188).
4) L-Xylulose 5-phosphate => L-Ribulose 5-phosphate. L-Ribulose 5-phosphate <=> L-Xylulose 5-phosphate (R03244, EC 5.1.3.22). Catalysed by L-ribulose-5-phosphate 3-epimerase: ulaE (SPYALAB49_000189).
5) L-Ribulose 5-phosphate <=> D-Xylulose 5-phosphate (R05850, EC 5.1.3.4). Catalysed by L-ribulose-5-phosphate 4-epimerase: SPYALAB49_000190.

Further reactions
UDP-glucose => UDP-glucuronate. UDP-glucose + H2O + 2 NAD+ <=> UDP-glucuronate + 2 NADH + 2 H+ (R00286, EC 1.1.1.22). Catalysed by UDPglucose 6-dehydrogenase: SPYALAB49_000489, hasB (SPYALAB49_001854).

Modules complete in this genome
Ascorbate degradation, ascorbate => D-xylulose-5P (M00550)
